bin20_SPAdes_re-assembly_contigs.fa_assembly.RAST.mdl (vicru93/Community-scale-metabolic-modelling-in-AD): Pyruvate metabolism
Organism: an organism or community that the file does not name
5 reactions and 2 genes.
The model file names no subsystems; reactions are grouped by the subsystem or pathway that their identifiers have in BiGG, VMH, KEGG or MetaCyc, so a group may be only a fragment of its pathway.

1. ATP:pyruvate,water phosphotransferase, EC 2.7.9.2
   H2O + ATP + Pyruvate → Phosphate + AMP + Phosphoenolpyruvate + 3 H+  (cytosol)
   Genes: bin20_SPAdes_re-assembly_contigs.fa_assembly.RAST.CDS.290 and bin20_SPAdes_re-assembly_contigs.fa_assembly.RAST.CDS.290_mRNA
   Rhea 11367, 11365; KEGG R00199; MetaNetX MNXR103140

2. phosphate:oxaloacetate carboxy-lyase (adding phosphate;phosphoenolpyruvate-forming), EC 4.1.1.31
   H2O + CO2 + Phosphoenolpyruvate → Phosphate + Oxaloacetate + H+  (cytosol)
   Rhea 23075; KEGG R00345; MetaNetX MNXR103096

3. (R)-Lactate:NAD+ oxidoreductase, EC 1.1.1.28
   NADH + Pyruvate + H+ → NAD + D-Lactate  (cytosol)
   Rhea 16372, 16371; KEGG R00704; MetaNetX MNXR101037

4. lactate racemase, EC 5.1.2.1
   D-Lactate → L-Lactate  (cytosol)
   Rhea 10963; KEGG R01450; MetaNetX MNXR101281

5. (S)-Malate:(acceptor) oxidoreductase, EC 1.1.5.4
   L-Malate + FAD + H+ → Oxaloacetate + FADH2  (cytosol)
   Rhea 31294; KEGG R01257; MetaNetX MNXR97508

Genes: bin20_SPAdes_re-assembly_contigs.fa_assembly.RAST.CDS.290, bin20_SPAdes_re-assembly_contigs.fa_assembly.RAST.CDS.290_mRNA